One subsystem of EMBL GEMs Acinetobacter johnsonii XBB1, a genome-scale metabolic model of Acinetobacter johnsonii XBB1: 180 reactions and 82 genes (part 1 of 2).
The model file names no subsystems; reactions are grouped by the subsystem or pathway that their identifiers have in BiGG, VMH, KEGG or MetaCyc, so a group may be only a fragment of its pathway.

reaction | equation | compartment | EC | gene rule | PMID
1,2 diacylglycerol transport via flipping (periplasm to cytoplasm, n-C14:1) | 1,2-Diacyl-sn-glycerol (ditetradec-7-enoyl, n-C14:1) [periplasm] => 1,2-Diacyl-sn-glycerol (ditetradec-7-enoyl, n-C14:1) [cytosol] | several | - | - | -
2-Acyl-sn-glycero-3-phosphoethanolamine (n-C12:0) transporter via facilitated diffusion (periplasm) | 2-Acyl-sn-glycero-3-phosphoethanolamine (n-C12:0) [periplasm] => 2-Acyl-sn-glycero-3-phosphoethanolamine (n-C12:0) [cytosol] | several | - | - | -
2-Acyl-sn-glycero-3-phosphoethanolamine (n-C14:0) transporter via facilitated diffusion (periplasm) | 2-Acyl-sn-glycero-3-phosphoethanolamine (n-C14:0) [periplasm] => 2-Acyl-sn-glycero-3-phosphoethanolamine (n-C14:0) [cytosol] | several | - | - | -
2-Acyl-sn-glycero-3-phosphoethanolamine (n-C14:1) transporter via facilitated diffusion (periplasm) | 2-Acyl-sn-glycero-3-phosphoethanolamine (n-C14:1) [periplasm] => 2-Acyl-sn-glycero-3-phosphoethanolamine (n-C14:1) [cytosol] | several | - | - | -
2-Acyl-sn-glycero-3-phosphoethanolamine (n-C16:0) transporter via facilitated diffusion (periplasm) | 2-Acyl-sn-glycero-3-phosphoethanolamine (n-C16:0) [periplasm] => 2-Acyl-sn-glycero-3-phosphoethanolamine (n-C16:0) [cytosol] | several | - | - | -
2-Acyl-sn-glycero-3-phosphoethanolamine (n-C16:1) transporter via facilitated diffusion (periplasm) | 2-Acyl-sn-glycero-3-phosphoethanolamine (n-C16:1) [periplasm] => 2-Acyl-sn-glycero-3-phosphoethanolamine (n-C16:1) [cytosol] | several | - | - | -
2-Acyl-sn-glycero-3-phosphoethanolamine (n-C18:0) transporter via facilitated diffusion (periplasm) | 2-Acyl-sn-glycero-3-phosphoethanolamine (n-C18:0) [periplasm] => 2-Acyl-sn-glycero-3-phosphoethanolamine (n-C18:0) [cytosol] | several | - | - | -
2-Acyl-sn-glycero-3-phosphoethanolamine (n-C18:1) transporter via facilitated diffusion (periplasm) | 2-Acyl-sn-glycero-3-phosphoethanolamine (n-C18:1) [periplasm] => 2-Acyl-sn-glycero-3-phosphoethanolamine (n-C18:1) [cytosol] | several | - | - | -
2-Acyl-sn-glycero-3-phosphoglycerol (n-C12:0) transporter via facilitated diffusion (periplasm) | 2-Acyl-sn-glycero-3-phosphoglycerol (n-C12:0) [periplasm] => 2-Acyl-sn-glycero-3-phosphoglycerol (n-C12:0) [cytosol] | several | - | - | -
2-Acyl-sn-glycero-3-phosphoglycerol (n-C14:0) transporter via facilitated diffusion (periplasm) | 2-Acyl-sn-glycero-3-phosphoglycerol (n-C14:0) [periplasm] => 2-Acyl-sn-glycero-3-phosphoglycerol (n-C14:0) [cytosol] | several | - | - | -
2-Acyl-sn-glycero-3-phosphoglycerol (n-C14:1) transporter via facilitated diffusion (periplasm) | 2-Acyl-sn-glycero-3-phosphoglycerol (n-C14:1) [periplasm] => 2-Acyl-sn-glycero-3-phosphoglycerol (n-C14:1) [cytosol] | several | - | - | -
2-Acyl-sn-glycero-3-phosphoglycerol (n-C16:0) transporter via facilitated diffusion (periplasm) | 2-Acyl-sn-glycero-3-phosphoglycerol (n-C16:0) [periplasm] => 2-Acyl-sn-glycero-3-phosphoglycerol (n-C16:0) [cytosol] | several | - | - | -
2-Acyl-sn-glycero-3-phosphoglycerol (n-C16:1) transporter via facilitated diffusion (periplasm) | 2-Acyl-sn-glycero-3-phosphoglycerol (n-C16:1) [periplasm] => 2-Acyl-sn-glycero-3-phosphoglycerol (n-C16:1) [cytosol] | several | - | - | -
2-Acyl-sn-glycero-3-phosphoglycerol (n-C18:0) transporter via facilitated diffusion (periplasm) | 2-Acyl-sn-glycero-3-phosphoglycerol (n-C18:0) [periplasm] => 2-Acyl-sn-glycero-3-phosphoglycerol (n-C18:0) [cytosol] | several | - | - | -
2-Acyl-sn-glycero-3-phosphoglycerol (n-C18:1) transporter via facilitated diffusion (periplasm) | 2-Acyl-sn-glycero-3-phosphoglycerol (n-C18:1) [periplasm] => 2-Acyl-sn-glycero-3-phosphoglycerol (n-C18:1) [cytosol] | several | - | - | -
2DHGLCNkt tpp | H+ [periplasm] + 2-Dehydro-D-gluconate [periplasm] => H+ [cytosol] + 2-Dehydro-D-gluconate [cytosol] | several | - | - | -
3,4DHBZ1t LPAREN pp RPAREN | H+ [periplasm] + 3,4-Dihydroxybenzoate [periplasm] <=> H+ [cytosol] + 3,4-Dihydroxybenzoate [cytosol] | several | - | WP_058952218.1 | -
3-hydroxypropionate transport via proton symport (periplasm) | 3-Hydroxypropanoate [cytosol] + H+ [cytosol] => 3-Hydroxypropanoate [periplasm] + H+ [periplasm] | several | - | - | -
4 hydroxyphenylacetate transport in via proton symport periplasm | H+ [periplasm] + 4-Hydroxyphenylacetate [periplasm] => H+ [cytosol] + 4-Hydroxyphenylacetate [cytosol] | several | - | - | -
5-Dehydro-D-gluconate transport via proton symport, reversible (periplasm) | 5-Dehydro-D-gluconate [periplasm] + H+ [periplasm] <=> 5-Dehydro-D-gluconate [cytosol] + H+ [cytosol] | several | - | - | -
4-aminobutyrate transport in via proton symport (periplasm) | 4-Aminobutanoate [periplasm] + H+ [periplasm] => 4-Aminobutanoate [cytosol] + H+ [cytosol] | several | - | WP_058952237.1 | -
Acetoacetate transport via proton symport  (periplasm) | Acetoacetate [periplasm] + H+ [periplasm] <=> Acetoacetate [cytosol] + H+ [cytosol] | several | - | WP_010327117.1 | -
Acetaldehyde reversible transport (periplasm) | Acetaldehyde [periplasm] <=> Acetaldehyde [cytosol] | several | - | none (spontaneous) | -
O-Acetyl-L-serine export via facilitated transport | O-Acetyl-L-serine [cytosol] => O-Acetyl-L-serine [periplasm] | several | - | WP_004694517.1 or WP_010326392.1 or WP_029575120.1 or WP_080543936.1 | -
Acetate reversible transport via proton symport (periplasm) | Acetate [periplasm] + H+ [periplasm] <=> Acetate [cytosol] + H+ [cytosol] | several | - | WP_004696118.1 | -
Na+/Acetate symport (periplasm) | Acetate [periplasm] + Sodium [periplasm] <=> Acetate [cytosol] + Sodium [cytosol] | several | - | WP_058951556.1 | -
Adenine transport via proton symport (reversible) (periplasm) | Adenine [periplasm] + H+ [periplasm] <=> Adenine [cytosol] + H+ [cytosol] | several | - | WP_004696144.1 or WP_058951674.1 | -
2-oxoglutarate reversible transport via symport (periplasm) | 2-Oxoglutarate [periplasm] + H+ [periplasm] <=> 2-Oxoglutarate [cytosol] + H+ [cytosol] | several | - | WP_058952087.1 | -
L-alanine transport in via proton symport (periplasm) | L-Alanine [periplasm] + H+ [periplasm] => L-Alanine [cytosol] + H+ [cytosol] | several | - | WP_010327231.1 | -
L-arabinose transport via proton antiport (periplasm) | L-Arabinose [cytosol] + H+ [periplasm] => H+ [cytosol] + L-Arabinose [periplasm] | several | - | WP_058951786.1 | -
Arsenite transporter via sodium antiport (periplasm) | Arsenite [cytosol] + Sodium [periplasm] => Sodium [cytosol] + Arsenite [periplasm] | several | - | WP_058952324.1 | -
L-aspartate transport via ABC system (periplasm) | ATP [cytosol] + H2O [cytosol] + L-Aspartate [periplasm] => ADP [cytosol] + L-Aspartate [cytosol] + H+ [cytosol] + Phosphate [cytosol] | several | 3.6.3.21 | WP_010326225.1 and WP_058952167.1 and WP_058952168.1 and WP_058952169.1 | -
Aspartate transport via proton symport (2 H) (periplasm) | L-Aspartate [periplasm] + 2 H+ [periplasm] => L-Aspartate [cytosol] + 2 H+ [cytosol] | several | - | WP_004696118.1 | -
L-aspartate transport in via proton symport (periplasm) | L-Aspartate [periplasm] + H+ [periplasm] => L-Aspartate [cytosol] + H+ [cytosol] | several | - | WP_058951578.1 | -
Beta-alanine transport in via proton symport (periplasm) | Beta-Alanine [periplasm] + H+ [periplasm] => Beta-Alanine [cytosol] + H+ [cytosol] | several | - | WP_010327231.1 | -
Butanesulfonate transport via ABC system (periplasm) | ATP [cytosol] + H2O [cytosol] + Butanesulfonate [periplasm] => ADP [cytosol] + Butanesulfonate [cytosol] + H+ [cytosol] + Phosphate [cytosol] | several | - | (WP_058951706.1 and WP_058952460.1 and WP_058952461.1) or (WP_058952460.1 and WP_058952461.1 and WP_058952548.1) | -
Butyrate transport via proton symport, reversible (periplasm) | Butyrate (n-C4:0) [periplasm] + H+ [periplasm] <=> Butyrate (n-C4:0) [cytosol] + H+ [cytosol] | several | - | WP_010327117.1 | -
Benzyl alcohol transport in via proton symport (periplasm) | H+ [periplasm] + Benzyl alcohol [periplasm] => H+ [cytosol] + Benzyl alcohol [cytosol] | several | - | - | -
Benzoate transport in via proton symport (periplasm) | H+ [periplasm] + Benzoate [periplasm] => H+ [cytosol] + Benzoate [cytosol] | several | - | WP_004696118.1 or WP_010326682.1 | -
Choline transport via proton symport (periplasm) | Choline [periplasm] + H+ [periplasm] => Choline [cytosol] + H+ [cytosol] | several | - | WP_005401063.1 or WP_081316808.1 | -
Chitobiose transport via PEP:Pyr PTS (periplasm) | Phosphoenolpyruvate [cytosol] + N,N'-diacetylchitobiose [periplasm] => Diacetylchitobiose-6-phosphate [cytosol] + Pyruvate [cytosol] | several | - | WP_010325836.1 | -
CITt kt | Citrate [periplasm] + H+ [periplasm] => Citrate [cytosol] + H+ [cytosol] | several | - | WP_005400436.1 | -
CO2 transporter via diffusion (periplasm) | CO2 [periplasm] <=> CO2 [cytosol] | several | - | none (spontaneous) | -
D-carnitine outward transport (H+ antiport) | D-Carnitine [periplasm] + H+ [periplasm] <=> D-Carnitine [cytosol] + H+ [cytosol] | several | - | WP_058952110.1 | -
L-carnitine outward transport (H+ antiport) | L-Carnitine [periplasm] + H+ [periplasm] <=> L-Carnitine [cytosol] + H+ [cytosol] | several | - | WP_058952110.1 | -
Chromate transport via ABC system (periplasm) | ATP [cytosol] + H2O [cytosol] + Chromate [periplasm] => ADP [cytosol] + H+ [cytosol] + Phosphate [cytosol] + Chromate [cytosol] | several | - | WP_004693816.1 and WP_004693818.1 and WP_010326431.1 and WP_058951621.1 | -
Cytosine transport in via proton symport (periplasm) | Cytosine [periplasm] + H+ [periplasm] => Cytosine [cytosol] + H+ [cytosol] | several | - | - | -
Crotonobetaine transport via ABC system (periplasm) | ATP [cytosol] + H2O [cytosol] + Crotonobetaine [periplasm] => ADP [cytosol] + Crotonobetaine [cytosol] + H+ [cytosol] + Phosphate [cytosol] | several | - | - | -
Cronobetaine outward transport (H+ antiport) | Crotonobetaine [periplasm] + H+ [periplasm] <=> Crotonobetaine [cytosol] + H+ [cytosol] | several | - | WP_058952110.1 | -
L-cysteine export via facilitated transport | L-Cysteine [cytosol] => L-Cysteine [periplasm] | several | - | WP_004694517.1 or WP_010326392.1 or WP_029575120.1 or WP_080543936.1 | -
Cytidine transport in via proton symport (periplasm) | Cytidine [periplasm] + H+ [periplasm] <=> Cytidine [cytosol] + H+ [cytosol] | several | - | - | -
D-alanine transport in via proton symport (periplasm) | D-Alanine [periplasm] + H+ [periplasm] => D-Alanine [cytosol] + H+ [cytosol] | several | - | WP_010327231.1 | -
Dihydroxyacetone transport via facilitated diffusion (periplasm) | Dihydroxyacetone [periplasm] <=> Dihydroxyacetone [cytosol] | several | - | - | -
D-lactate transport via proton symport (periplasm) | H+ [periplasm] + D-Lactate [periplasm] <=> H+ [cytosol] + D-Lactate [cytosol] | several | - | WP_010326371.1 | -
D-serine transport in via proton symport (periplasm) | H+ [periplasm] + D-Serine [periplasm] => H+ [cytosol] + D-Serine [cytosol] | several | - | WP_010327231.1 | -
Ethanesulfonate transport via ABC system (periplasm) | ATP [cytosol] + H2O [cytosol] + Ethanesulfonate [periplasm] => ADP [cytosol] + Ethanesulfonate [cytosol] + H+ [cytosol] + Phosphate [cytosol] | several | - | (WP_058951706.1 and WP_058952460.1 and WP_058952461.1) or (WP_058952458.1 and WP_058952460.1 and WP_058952461.1) or (WP_058952460.1 and WP_058952461.1 and WP_058952548.1) | -
Ethanol reversible transport via diffusion (periplasm) | Ethanol [periplasm] <=> Ethanol [cytosol] | several | - | none (spontaneous) | -
Formaldehyde transport via diffusion (periplasm) | Formaldehyde [periplasm] <=> Formaldehyde [cytosol] | several | - | none (spontaneous) | -
Iron (II) transport via ABC system (GTP) (periplasm) | GTP [cytosol] + H2O [cytosol] + Fe2+ [periplasm] => Fe2+ [cytosol] + GDP [cytosol] + H+ [cytosol] + Phosphate [cytosol] | several | - | WP_004693442.1 | -
Iron (III) transport via ABC system (GTP) (periplasm) | GTP [cytosol] + H2O [cytosol] + Fe3+ [periplasm] => Fe3+ [cytosol] + GDP [cytosol] + H+ [cytosol] + Phosphate [cytosol] | several | - | WP_004693442.1 | -
Enterochelin transport2 via ABC system periplasm | ATP [cytosol] + Enterochelin [cytosol] + H2O [cytosol] => ADP [cytosol] + H+ [cytosol] + Phosphate [cytosol] + Enterochelin [periplasm] | several | - | WP_010326535.1 | -
Enterochelin transport (secretion) | Enterochelin [cytosol] + H+ [periplasm] => H+ [cytosol] + Enterochelin [periplasm] | several | - | WP_058951792.1 | -
Fumarate transport via proton symport (2 H) (periplasm) | Fumarate [periplasm] + 2 H+ [periplasm] => Fumarate [cytosol] + 2 H+ [cytosol] | several | - | WP_004696118.1 | -
Sn-glycerol-3-phosphocholine transport via ABC system (periplasm) | ATP [cytosol] + H2O [cytosol] + Sn-Glycero-3-phosphocholine [periplasm] => ADP [cytosol] + Sn-Glycero-3-phosphocholine [cytosol] + H+ [cytosol] + Phosphate [cytosol] | several | - | - | -
Sn-glycerol-3-phosphoethanolamine transport via ABC system (periplasm) | ATP [cytosol] + H2O [cytosol] + Sn-Glycero-3-phosphoethanolamine [periplasm] => ADP [cytosol] + Sn-Glycero-3-phosphoethanolamine [cytosol] + H+ [cytosol] + Phosphate [cytosol] | several | - | - | -
Sn-glycerol-3-phosphoglycerol transport via ABC system (periplasm) | ATP [cytosol] + H2O [cytosol] + Glycerophosphoglycerol [periplasm] => ADP [cytosol] + Glycerophosphoglycerol [cytosol] + H+ [cytosol] + Phosphate [cytosol] | several | - | - | -
Sn-glycerol-3-phosphoserine transport via ABC system (periplasm) | ATP [cytosol] + H2O [cytosol] + Glycerophosphoserine [periplasm] => ADP [cytosol] + Glycerophosphoserine [cytosol] + H+ [cytosol] + Phosphate [cytosol] | several | - | - | -
D-glucuronate transport via proton symport, reversible (periplasm) | D-Glucuronate [periplasm] + H+ [periplasm] <=> D-Glucuronate [cytosol] + H+ [cytosol] | several | - | - | -
L-glutamine transport via ABC system (periplasm) | ATP [cytosol] + H2O [cytosol] + L-Glutamine [periplasm] => ADP [cytosol] + L-Glutamine [cytosol] + H+ [cytosol] + Phosphate [cytosol] | several | 3.6.3.21 | - | -
L-glutamate transport via ABC system (periplasm) | ATP [cytosol] + H2O [cytosol] + L-Glutamate [periplasm] => ADP [cytosol] + L-Glutamate [cytosol] + H+ [cytosol] + Phosphate [cytosol] | several | 3.6.3.21 | WP_010326225.1 and WP_058952167.1 and WP_058952168.1 and WP_058952169.1 | -
L-glutamate transport via proton symport, reversible (periplasm) | L-Glutamate [periplasm] + H+ [periplasm] <=> L-Glutamate [cytosol] + H+ [cytosol] | several | - | WP_058951578.1 | -
Na+/glutamate symport (periplasm) | L-Glutamate [periplasm] + Sodium [periplasm] => L-Glutamate [cytosol] + Sodium [cytosol] | several | - | WP_058952121.1 | -
Glycine betaine transport via proton symport (periplasm) | Glycine betaine [periplasm] + H+ [periplasm] => Glycine betaine [cytosol] + H+ [cytosol] | several | - | - | -
Sn-Glycerol 2-phosphate transport via ABC system (periplasm) | ATP [cytosol] + H2O [cytosol] + Glycerol 2-phosphate [periplasm] => ADP [cytosol] + Glycerol 2-phosphate [cytosol] + H+ [cytosol] + Phosphate [cytosol] | several | - | - | -
Glycolate transport via proton symport, reversible (periplasm) | Glycolate [periplasm] + H+ [periplasm] <=> Glycolate [cytosol] + H+ [cytosol] | several | - | WP_010326371.1 | -
Glycolate transport via sodium symport (periplasm) | Glycolate [periplasm] + Sodium [periplasm] => Glycolate [cytosol] + Sodium [cytosol] | several | - | WP_058951556.1 | -
Glycerol transport via channel (periplasm) | Glycerol [cytosol] <=> Glycerol [periplasm] | several | - | none (spontaneous) | -
Glycine transport in via proton symport (periplasm) | Glycine [periplasm] + H+ [periplasm] => Glycine [cytosol] + H+ [cytosol] | several | - | WP_010327231.1 | -
Guanine transport in via proton symport (periplasm) | Guanine [periplasm] + H+ [periplasm] => Guanine [cytosol] + H+ [cytosol] | several | - | WP_058951674.1 | -
H2O transport via diffusion (periplasm) | H2O [periplasm] <=> H2O [cytosol] | several | - | WP_058951600.1 (can also be spontaneous) | -
H2s transport (periplasm) | Hydrogen sulfide [cytosol] => Hydrogen sulfide [periplasm] | several | - | none (spontaneous) | -
Hexanoate transport via proton symport, reversible (periplasm) | H+ [periplasm] + Hexanoate (n-C6:0) [periplasm] <=> H+ [cytosol] + Hexanoate (n-C6:0) [cytosol] | several | - | WP_010327117.1 | -
L-histidine transport via ABC system (periplasm) | ATP [cytosol] + H2O [cytosol] + L-Histidine [periplasm] => ADP [cytosol] + H+ [cytosol] + L-Histidine [cytosol] + Phosphate [cytosol] | several | 3.6.3.21 | WP_004691820.1 and WP_004691821.1 and WP_005401456.1 and WP_005401457.1 | -
L-histidine reversible transport via proton symport (periplasm) | H+ [periplasm] + L-Histidine [periplasm] <=> H+ [cytosol] + L-Histidine [cytosol] | several | - | WP_004981288.1 | -
L-homoserineserine efflux via proton symport | L-Homoserine [cytosol] + H+ [periplasm] => H+ [cytosol] + L-Homoserine [periplasm] | several | - | WP_004694517.1 or WP_005401326.1 or WP_010327313.1 or WP_058951892.1 | -
ICITt kt | H+ [periplasm] + Isocitrate [periplasm] <=> H+ [cytosol] + Isocitrate [cytosol] | several | - | WP_005400436.1 | -
L-isoleucine reversible transport via proton symport (periplasm) | H+ [periplasm] + L-Isoleucine [periplasm] <=> H+ [cytosol] + L-Isoleucine [cytosol] | several | - | WP_058951725.1 | -
Indole transport via proton symport, irreversible (periplasm) | H+ [cytosol] + Indole [cytosol] => H+ [periplasm] + Indole [periplasm] | several | - | WP_005400363.1 or (WP_005400363.1 and WP_010327335.1) or (WP_005400363.1 and WP_010325713.1 and WP_010327335.1) | -
Isethionate transport via ABC system (periplasm) | ATP [cytosol] + H2O [cytosol] + Isethionic acid [periplasm] => ADP [cytosol] + H+ [cytosol] + Isethionic acid [cytosol] + Phosphate [cytosol] | several | - | (WP_058951706.1 and WP_058952460.1 and WP_058952461.1) or (WP_058952458.1 and WP_058952460.1 and WP_058952461.1) or (WP_058952460.1 and WP_058952461.1 and WP_058952548.1) | -
KDO(2)-lipid IV A transport via ABC system (periplasm) | ATP [cytosol] + H2O [cytosol] + KDO(2)-lipid IV(A) [cytosol] => ADP [cytosol] + H+ [cytosol] + Phosphate [cytosol] + KDO(2)-lipid IV(A) [periplasm] | several | - | WP_010326648.1 or WP_032495614.1 | -
Lactose transport via proton aniport (periplasm) | Lactose [cytosol] + H+ [periplasm] => H+ [cytosol] + Lactose [periplasm] | several | - | WP_058951786.1 | -
L-leucine reversible transport via proton symport (periplasm) | H+ [periplasm] + L-Leucine [periplasm] <=> H+ [cytosol] + L-Leucine [cytosol] | several | - | WP_058951725.1 | -
L-lactate reversible transport via proton symport (periplasm) | H+ [periplasm] + L-Lactate [periplasm] <=> H+ [cytosol] + L-Lactate [cytosol] | several | - | WP_010326371.1 | -
D-Malate transport via proton symport (2 H) (periplasm) | 2 H+ [periplasm] + D-Malate [periplasm] => 2 H+ [cytosol] + D-Malate [cytosol] | several | - | WP_004696118.1 | -
Malate transport via proton symport (2 H) (periplasm) | 2 H+ [periplasm] + L-Malate [periplasm] => 2 H+ [cytosol] + L-Malate [cytosol] | several | - | WP_004696118.1 | -
D-mannose transport via PEP:Pyr PTS (periplasm) | Phosphoenolpyruvate [cytosol] + D-Mannose [periplasm] => D-Mannose 6-phosphate [cytosol] + Pyruvate [cytosol] | several | - | - | -
Melibiose transport in via antiport (periplasm) | Melibiose [cytosol] + H+ [periplasm] => H+ [cytosol] + Melibiose [periplasm] | several | - | WP_058951786.1 | -
Methanol reversible transport via diffusion (periplasm) | Methanol [periplasm] <=> Methanol [cytosol] | several | - | none (spontaneous) | -
L-methionine transport via ABC system (periplasm) | ATP [cytosol] + H2O [cytosol] + L-Methionine [periplasm] => ADP [cytosol] + H+ [cytosol] + L-Methionine [cytosol] + Phosphate [cytosol] | several | - | (WP_010326583.1 and WP_010327054.1) or (WP_010326583.1 and WP_010326585.1 and WP_010327054.1) | -

Subsystem: Transport, Inner Membrane